One subsystem of SRR9220016.asm1 (Gibbons-Lab/2021_microbiome_course_data), a genome-scale metabolic model of an organism or community that the file does not name: 11 reactions and 16 genes.
The model file names no subsystems; reactions are grouped by the subsystem or pathway that their identifiers have in BiGG, VMH, KEGG or MetaCyc, so a group may be only a fragment of its pathway.

- 3-Methylbut-2-enoyl-CoA + ATP + Bicarbonate -> 3-Methylglutaconyl-CoA + ADP + H+ + Phosphate in the cytosol. Methylcrotonoyl-CoA carboxylase (EC 6.4.1.4), encoded by k141_109_17.
- 3-Methylglutaconyl-CoA + H2O <-> Hydroxymethylglutaryl CoA in the cytosol. Methylglutaconyl-CoA hydratase (EC 4.2.1.18), encoded by k141_104_15 or k141_51_235.
- 3-Methylbut-2-enoyl-CoA + ATP + Bicarbonate -> 3-Methylglutaconyl-CoA + ADP + Phosphate + H+ in the cytosol. MCTC_1, encoded by k141_47_20.
- 4-Methyl-2-oxopentanoate + CoA + NAD+ <-> CO2 + Isovaleryl-CoA + NADH in the cytosol. 2-oxoisovalerate dehydrogenase (acylating; 4-methyl-2-oxopentaoate) (EC 1.2.1.25), encoded by (k141_73_124 and k141_93_22) or (k141_90_287 and k141_90_288) or (k141_90_287 and k141_93_22).
- 3-Methyl-2-oxobutanoate + CoA + NAD+ -> CO2 + Isobutyryl-CoA + NADH in the cytosol. 2-oxoisovalerate dehydrogenase (acylating; 3-methyl-2-oxobutanoate) (EC 1.2.1.25), encoded by (k141_73_124 and k141_93_22) or (k141_90_287 and k141_90_288) or (k141_90_287 and k141_93_22).
- FAD + Isobutyryl-CoA <-> 2-Methylprop-2-enoyl-CoA + FADH2 in the cytosol. R02661, encoded by k141_40_275.
- (S)-3-Methyl-2-oxopentanoate + CoA + NAD+ -> 2-Methylbutanoyl-CoA + CO2 + NADH in the cytosol. 2-oxoisovalerate dehydrogenase (acylating; 3-methyl-2-oxopentanoate) (EC 1.2.1.25), encoded by (k141_73_124 and k141_93_22) or (k141_90_287 and k141_90_288) or (k141_90_287 and k141_93_22).
- 2-Methylbutanoyl-CoA + FAD -> Trans-2-Methylbut-2-enoyl-CoA + FADH2 in the cytosol. 2-oxoisovalerate dehydrogenase (acylating; 3-methyl-2-oxopentanoate) (EC 1.3.99.3), encoded by k141_40_275.
- Trans-2-Methylbut-2-enoyl-CoA + H2O -> (S)-3-Hydroxy-2-methylbutyryl-CoA in the cytosol. 2 Methylprop 2 enoyl CoA  2 Methylbut 2 enoyl CoA (EC 4.2.1.17), encoded by k141_104_15 or k141_51_235 or k141_90_212.
- (S)-3-Hydroxy-2-methylbutyryl-CoA + NAD+ <-> 2-Methyl-3-acetoacetyl-CoA + H+ + NADH in the cytosol. 3 hydroxyacyl CoA dehydrogenase  2 Methylacetoacetyl CoA (EC 1.1.1.178, 1.1.1.35), encoded by k141_113_184 or k141_47_5 or k141_77_67.
- 2-Methyl-3-acetoacetyl-CoA + CoA -> Acetyl-CoA + Propanoyl-CoA in the cytosol. 2-Methylacetyl-CoA thiolase (EC 2.3.1.16, 2.3.1.9), encoded by k141_104_91 or k141_47_6 or k141_58_28.

Genes: k141_40_275, k141_104_15, k141_51_235, k141_90_212, k141_113_184, k141_47_5, k141_77_67, k141_104_91, k141_47_6, k141_58_28, k141_109_17, k141_47_20, k141_73_124, k141_93_22, k141_90_287, k141_90_288

Subsystem: Valine, leucine and isoleucine degradation